Cardiolipin Biosynthesis CL(18:4(6Z,9Z,12Z,15Z)/14:0/16:0/16:0) (SMP0218866)

Organism: Homo sapiens
Category: Metabolite Pathway / Metabolic

Description:
Cardiolipin (CL) is an important component of the inner mitochondrial membrane where it constitutes about 20% of the total lipid composition. It is essential for the optimal function of numerous enzymes that are involved in mitochondrial energy metabolism (Wikipedia). Cardiolipin biosynthesis occurs mainly in the mitochondria, but there also exists an alternative synthesis route for CDP-diacylglycerol that takes place in the endoplasmic reticulum. This second route may supplement this pathway. All membrane-localized enzymes are coloured dark green in the image. First, dihydroxyacetone phosphate (or glycerone phosphate) from glycolysis is used by the cytosolic enzyme glycerol-3-phosphate dehydrogenase [NAD(+)] to synthesize sn-glycerol 3-phosphate. Second, the mitochondrial outer membrane enzyme glycerol-3-phosphate acyltransferase esterifies an acyl-group to the sn-1 position of sn-glycerol 3-phosphate to form 1-acyl-sn-glycerol 3-phosphate (lysophosphatidic acid or LPA). Third, the enzyme 1-acyl-sn-glycerol-3-phosphate acyltransferase converts LPA into phosphatidic acid (PA or 1,2-diacyl-sn-glycerol 3-phosphate) by esterifying an acyl-group to the sn-2 position of the glycerol backbone. PA is then transferred to the inner mitochondrial membrane to continue cardiolipin synthesis. Fourth, magnesium-dependent phosphatidate cytidylyltransferase catalyzes the conversion of PA into CDP-diacylglycerol. Fifth, CDP-diacylglycerol--glycerol-3-phosphate 3-phosphatidyltransferase synthesizes phosphatidylglycerophosphate (PGP). Sixth, phosphatidylglycerophosphatase and protein-tyrosine phosphatase dephosphorylates PGP to form phosphatidylglycerol (PG). Last, cardiolipin synthase catalyzes the synthesis of cardiolipin by transferring a phosphatidyl group from a second CDP-diacylglycerol to PG. It requires a divalent metal cation cofactor.

References:
PMID 16678169, PMID 21173190, PMID 22409430, PMID 18238778, PMID 16460752, PMID 24549054, PMID 7772607, PMID 14702039, PMID 17974005